One subsystem of AGORA 1.03 Odoribacter splanchnicus 1651/6, DSM 20712, a genome-scale metabolic model of Odoribacter splanchnicus 1651/6, DSM 20712: 137 reactions and 18 genes.

reaction | equation | compartment | EC | gene rule | PMID
14-methyl-hexa-decanoyl-ACP[acyl-carrier-protein] transferase | 14-methyl-hexa-decanoyl-ACP + CoA <-> acyl carrier protein + fa12coa,Anteiso-C17:0 CoA Anteisoheptadecanoyl-CoA | cytosol | - | 709991.5.peg.3750 or 709991.5.peg.3191 | -
2-methylbutanoyl-CoA[acyl-carrier-protein] transferase | 2-methylbutanoyl-CoA(4-) + acyl carrier protein <-> 2-methylbutanoyl-ACP,2-methylbutyryl-ACP + CoA | cytosol | - | 709991.5.peg.3750 or 709991.5.peg.3191 | -
12-methyl-tetra-decanoyl-ACP[acyl-carrier-protein] transferase | 12-methyl-tetra-decanoyl-ACP + CoA <-> acyl carrier protein + fa4coa,Anteiso-C15:0 CoA Anteisopentadecanoyl-CoA | cytosol | - | 709991.5.peg.3750 or 709991.5.peg.3191 | -
2-methylpropionyl-CoA[acyl-carrier-protein] transferase | acyl carrier protein + isobutyryl-CoA(4-) <-> 2-methylpropionyl-ACP,isobutyryl-ACP + CoA | cytosol | - | 709991.5.peg.3750 or 709991.5.peg.3191 | -
14-methyl-pentadecanoyl-ACP[acyl-carrier-protein] transferase | 14-methyl-pentadecanoyl-ACP + CoA <-> acyl carrier protein + fa6coa,Iso-C16:0 CoA Isohexadecanoyl-CoA | cytosol | - | 709991.5.peg.3750 or 709991.5.peg.3191 | -
15-methyl-hexa-decanoyl-ACP[acyl-carrier-protein] transferase | 15-methyl-hexa-decanoyl-ACP + CoA <-> acyl carrier protein + fa11coa, Iso-C17:0 CoA Isoheptadecanoyl-CoA | cytosol | - | 709991.5.peg.3750 or 709991.5.peg.3191 | -
13-methyl-tetra-decanoyl-ACP[acyl-carrier-protein] transferase | 13-methyl-tetra-decanoyl-ACP + CoA <-> acyl carrier protein + fa3coa,Iso-C15:0 CoA Isopentadecanoyl-CoA | cytosol | - | 709991.5.peg.3750 or 709991.5.peg.3191 | -
12-methyl-tridecanoyl-ACP[acyl-carrier-protein] transferase | 12-methyl-tridecanoyl-ACP + CoA <-> acyl carrier protein + fa1coa,Iso-C14:0 CoA Isotetradecanoyl-CoA | cytosol | - | 709991.5.peg.3750 or 709991.5.peg.3191 | -
3-methylbutanoyl-CoA[acyl-carrier-protein] transferase | acyl carrier protein + Isovaleryl-CoA <-> 3-methylbutanoyl-ACP,isovaleryl-ACP + CoA | cytosol | - | 709991.5.peg.3750 or 709991.5.peg.3191 | -
hexadecanoyl-ACP[acyl-carrier-protein] transferase | CoA + Palmitoyl-ACP (n-C16:0ACP) <-> acyl carrier protein + Palmitoyl-CoA (n-C16:0CoA) | cytosol | - | 709991.5.peg.3750 or 709991.5.peg.3191 | -
stearyl-ACP[acyl-carrier-protein] transferase | CoA + Octadecanoyl-ACP (n-C18:0ACP) <-> acyl carrier protein + Stearoyl-CoA (n-C18:0CoA) | cytosol | - | 709991.5.peg.3750 or 709991.5.peg.3191 | -
tetradecanoyl-ACP[acyl-carrier-protein] transferase | CoA + Myristoyl-ACP (n-C14:0ACP) <-> acyl carrier protein + Tetradecanoyl-CoA (n-C14:0CoA) | cytosol | - | 709991.5.peg.3750 or 709991.5.peg.3191 | -
isoheptadecanoyl-1-acylglycerol-3-phosphate O-acyltransferase | 1-isoheptadecanoyl-sn-glycerol 3-phosphate (15-methyl-hexadecanoyl, iso-C17) + fa11coa, Iso-C17:0 CoA Isoheptadecanoyl-CoA -> CoA + 1,2-diisoheptadecanoyl-sn-glycerol 3-phosphate (15-methyl-hexadecanoyl, iso-C17) | cytosol | - | - | -
isoheptadecanoyl-phosphatidate cytidylyltransferase | CTP + H+ + 1,2-diisoheptadecanoyl-sn-glycerol 3-phosphate (15-methyl-hexadecanoyl, iso-C17) -> CDP-1,2-diisoheptadecanoylglycerol (15-methyl-hexadecanoyl, iso-C17) + Diphosphate | cytosol | - | 709991.5.peg.517 | -
isoheptadecanoyl-CDPdiacylglycerolsn-glycerol-3-phosphate 3-phosphatidyltransferase | CDP-1,2-diisoheptadecanoylglycerol (15-methyl-hexadecanoyl, iso-C17) + Glycerol 3-phosphate -> CMP + H+ + Phosphatidylglycerophosphate (15-methyl-hexadecanoyl, iso-C17) | cytosol | - | - | -
isoheptadecanoyl-Phosphatidylglycerophosphate phosphohydrolase | H2O + Phosphatidylglycerophosphate (15-methyl-hexadecanoyl, iso-C17) -> Phosphatidylglycerol (15-methyl-hexadecanoyl, iso-C17) + phosphate | cytosol | - | - | -
isoheptadecanoyl-cardiolipin synthase | 2 Phosphatidylglycerol (15-methyl-hexadecanoyl, iso-C17) <-> cardiolipin (15-methyl-hexadecanoyl, iso-C17) + Glycerol | cytosol | - | 709991.5.peg.3524 | -
myristoyl-cardiolipin synthase | 2 Phosphatidylglycerol (ditetradecanoyl, n-C14:0) <-> cardiolipin (tetratetradecanoyl, n-C14:0) + Glycerol | cytosol | - | 709991.5.peg.3524 | -
palmitoyl-cardiolipin synthase | 2 Phosphatidylglycerol (dihexadecanoyl, n-C16:0) <-> cardiolipin (tetrahexadecanoyl, n-C16:0) + Glycerol | cytosol | - | 709991.5.peg.3524 | -
stearoyl-cardiolipin synthase | 2 Phosphatidylglycerol (dioctadecanoyl, n-C18:0) <-> cardiolipin (tetraoctadecanoyl, n-C18:0) + Glycerol | cytosol | - | 709991.5.peg.3524 | -
anteisopentadecanoyl-cardiolipin synthase | 2 Phosphatidylglycerol (12-methyl-tetradecanoyl, anteiso-C15) <-> cardiolipin (12-methyl-tetradecanoyl, anteiso-C15) + Glycerol | cytosol | - | 709991.5.peg.3524 | -
anteisoheptadecanoyl-cardiolipin synthase | 2 Phosphatidylglycerol (14-methyl-hexadecanoyl, anteiso-C17) <-> cardiolipin (14-methyl-hexadecanoyl, anteiso-C17) + Glycerol | cytosol | - | 709991.5.peg.3524 | -
isotetradecanoyl-cardiolipin synthase | 2 Phosphatidylglycerol (12-methyltridecanoyl, iso-C14) <-> cardiolipin (12-methyl-tridecanoyl, iso-C14) + Glycerol | cytosol | - | 709991.5.peg.3524 | -
isopentadecanoyl-cardiolipin synthase | 2 Phosphatidylglycerol (13-methyltetradecanoyl, iso-C15) <-> cardiolipin (13-methyl-tetradecanoyl, iso-C15) + Glycerol | cytosol | - | 709991.5.peg.3524 | -
isohexadecanoyl-cardiolipin synthase | 2 Phosphatidylglycerol (14-methylpentadecanoyl, iso-C16) <-> cardiolipin (14-methyl-pentadecanoyl, iso-C16) + Glycerol | cytosol | - | 709991.5.peg.3524 | -
Glycerol Kinase | ATP + Glycerol -> ADP + Glycerol 3-phosphate + H+ | cytosol | 2.7.1.30 | 709991.5.peg.3543 | -
anteisoheptadecanoyl-glycerol-3-phosphate O-acyltransferase | fa12coa,Anteiso-C17:0 CoA Anteisoheptadecanoyl-CoA + Glycerol 3-phosphate -> 1-anteisoheptadecanoyl-sn-glycerol 3-phosphate (14-methyl-hexadecanoyl, anteiso-C17) + CoA | cytosol | - | - | -
anteisoheptadecanoyl-1-acylglycerol-3-phosphate O-acyltransferase | 1-anteisoheptadecanoyl-sn-glycerol 3-phosphate (14-methyl-hexadecanoyl, anteiso-C17) + fa12coa,Anteiso-C17:0 CoA Anteisoheptadecanoyl-CoA -> CoA + 1,2-dianteisoheptadecanoyl-sn-glycerol 3-phosphate (14-methyl-hexadecanoyl, anteiso-C17) | cytosol | - | - | -
anteisoheptadecanoyl-phosphatidate cytidylyltransferase | CTP + H+ + 1,2-dianteisoheptadecanoyl-sn-glycerol 3-phosphate (14-methyl-hexadecanoyl, anteiso-C17) -> CDP-1,2-dianteisoheptadecanoylglycerol (14-methyl-hexadecanoyl, anteiso-C17) + Diphosphate | cytosol | - | 709991.5.peg.517 | -
anteisoheptadecanoyl-CDPdiacylglycerolsn-glycerol-3-phosphate 3-phosphatidyltransferase | CDP-1,2-dianteisoheptadecanoylglycerol (14-methyl-hexadecanoyl, anteiso-C17) + Glycerol 3-phosphate -> CMP + H+ + Phosphatidylglycerophosphate (14-methyl-hexadecanoyl, anteiso-C17) | cytosol | - | - | -
anteisoheptadecanoyl-Phosphatidylglycerophosphate phosphohydrolase | H2O + Phosphatidylglycerophosphate (14-methyl-hexadecanoyl, anteiso-C17) -> Phosphatidylglycerol (14-methyl-hexadecanoyl, anteiso-C17) + phosphate | cytosol | - | - | -
anteisoheptadecanoyl-CDPdiacylglycerol-serine O-phosphatidyltransferase | CDP-1,2-dianteisoheptadecanoylglycerol (14-methyl-hexadecanoyl, anteiso-C17) + L-serine -> CMP + H+ + Phosphatidylserine (14-methyl-hexadecanoyl, anteiso-C17) | cytosol | - | 709991.5.peg.3339 | -
anteisoheptadecanoyl-phosphatidylserine decarboxylase | H+ + Phosphatidylserine (14-methyl-hexadecanoyl, anteiso-C17) -> CO2 + Phosphatidylethanolamine (14-methyl-hexadecanoyl, anteiso-C17) | cytosol | - | 709991.5.peg.516 | -
isoheptadecanoyl-glycerol-3-phosphate O-acyltransferase | Glycerol 3-phosphate + fa11coa, Iso-C17:0 CoA Isoheptadecanoyl-CoA -> 1-isoheptadecanoyl-sn-glycerol 3-phosphate (15-methyl-hexadecanoyl, iso-C17) + CoA | cytosol | - | - | -
Glycerol-3-Phosphate Dehydrogenase (NAD) | Glycerol 3-phosphate + NAD+ <-> Dihydroxyacetone phosphate + H+ + NADH | cytosol | 1.1.1.8, 1.1.1.94 | 709991.5.peg.1779 | -
Alkaline Phosphatase | Dihydroxyacetone phosphate + H2O -> glycerone + phosphate | cytosol | 3.1.3, 3.1.3.1, 3.1.3.2 | 709991.5.peg.204 or 709991.5.peg.1757 or 709991.5.peg.2723 | -
glycerol-3-phosphate dehydrogenase (NADP) | Glycerol 3-phosphate + NADP+ <-> Dihydroxyacetone phosphate + H+ + NADPH | cytosol | 1.1.1.94 | 709991.5.peg.1779 | -
glycerol-3-phosphate dehydrogenase (ubiquinone-8) | Glycerol 3-phosphate + Ubiquinone-8 -> Dihydroxyacetone phosphate + Ubiquinol-8 | cytosol | - | 709991.5.peg.3549 and 709991.5.peg.3548 | -
glycerol-3-phosphate dehydrogenase (menaquinone-8) | Glycerol 3-phosphate + Menaquinone 8 -> Dihydroxyacetone phosphate + Menaquinol 8 | cytosol | - | 709991.5.peg.3549 and 709991.5.peg.3548 | -
glycerol-3-phosphate dehydrogenase (demethylmenaquinone-8) | 2-Demethylmenaquinone 8 + Glycerol 3-phosphate -> 2-Demethylmenaquinol 8 + Dihydroxyacetone phosphate | cytosol | 1.1.99.5 | 709991.5.peg.3549 and 709991.5.peg.3548 | -
glycerol 3 phosphate dehydrogenase FAD irreversible | FAD + Glycerol 3-phosphate -> Dihydroxyacetone phosphate + FADH2 | cytosol | - | 709991.5.peg.3548 or 709991.5.peg.3549 | -
Phosphatidylglycerol synthase (n-C18:0) | CDP-1,2-dioctadecanoylglycerol + Glycerol 3-phosphate -> CMP + H+ + Phosphatidylglycerophosphate (dioctadecanoyl, n-C18:0) | cytosol | 2.7.8.5 | - | -
phosphatidylglycerol phosphate phosphatase (n-C18:0) | H2O + Phosphatidylglycerophosphate (dioctadecanoyl, n-C18:0) -> Phosphatidylglycerol (dioctadecanoyl, n-C18:0) + phosphate | cytosol | 3.1.3.27 | - | -
Phospholipase A1 (phosphatidylglycerol, n-C18:0) | H2O + Phosphatidylglycerol (dioctadecanoyl, n-C18:0) -> 2-Acyl-sn-glycero-3-phosphoglycerol (n-C18:0) + H+ + octadecanoate (n-C18:0) | cytosol | - | 709991.5.peg.404 | -
Phospholipase A1 (phosphatidylethanolamine, n-C18:0), reversed | 2-Acyl-sn-glycero-3-phosphoethanolamine (n-C18:0) + H+ + octadecanoate (n-C18:0) -> H2O + phosphatidylethanolamine (dioctadecanoyl, n-C18:0) | cytosol | - | 709991.5.peg.404 | -
Phospholipase A2 (phosphatidylethanolamine, n-C18:0) | H2O + phosphatidylethanolamine (dioctadecanoyl, n-C18:0) -> 1-Acyl-sn-glycero-3-phosphoethanolamine (n-C18:0) + H+ + octadecanoate (n-C18:0) | cytosol | - | 709991.5.peg.404 | -
Phospholipase A2 (phosphatidylglycerol, n-C18:0) | H2O + Phosphatidylglycerol (dioctadecanoyl, n-C18:0) -> 1-Acyl-sn-glycero-3-phosphoglycerol (n-C18:0) + H+ + octadecanoate (n-C18:0) | cytosol | - | 709991.5.peg.404 | -
isoheptadecanoyl-CDPdiacylglycerol-serine O-phosphatidyltransferase | CDP-1,2-diisoheptadecanoylglycerol (15-methyl-hexadecanoyl, iso-C17) + L-serine -> CMP + H+ + Phosphatidylserine (15-methyl-hexadecanoyl, iso-C17) | cytosol | - | 709991.5.peg.3339 | -
isoheptadecanoyl-phosphatidylserine decarboxylase | H+ + Phosphatidylserine (15-methyl-hexadecanoyl, iso-C17) -> CO2 + Phosphatidylethanolamine (15-methyl-hexadecanoyl, iso-C17) | cytosol | - | 709991.5.peg.516 | -
apolipoprotein N acyl transferase | Acetyl-CoA + H2O + 2,3,4,5-Tetrahydrodipicolinate <-> N Acetyl L 2 amino 6 oxopimelate + CoA | cytosol | - | 709991.5.peg.997 | -
diacylglycerol kinase (n-C12:0) | 1,2-Diacyl-sn-glycerol (didodecanoyl, n-C12:0) + ATP -> ADP + H+ + 1,2-didodecanoyl-sn-glycerol 3-phosphate | cytosol | - | 709991.5.peg.1667 | -
CDP-diacylglycerol synthetase (n-C12:0) | CTP + H+ + 1,2-didodecanoyl-sn-glycerol 3-phosphate -> CDP-1,2-didodecanoylglycerol + Diphosphate | cytosol | 2.7.7.41 | 709991.5.peg.517 | -
Phosphatidylserine syntase (n-C12:0) | CDP-1,2-didodecanoylglycerol + L-serine -> CMP + H+ + phosphatidylserine (didodecanoyl, n-C12:0) | cytosol | 2.7.8.8 | 709991.5.peg.3339 | -
Phosphatidylserine decarboxylase (n-C12:0) | H+ + phosphatidylserine (didodecanoyl, n-C12:0) -> CO2 + phosphatidylethanolamine (didodecanoyl, n-C12:0) | cytosol | 4.1.1.65 | 709991.5.peg.516 | -
Phospholipase A1 (phosphatidylethanolamine, n-C12:0) | H2O + phosphatidylethanolamine (didodecanoyl, n-C12:0) -> 2-Acyl-sn-glycero-3-phosphoethanolamine (n-C12:0) + laurate + H+ | cytosol | - | 709991.5.peg.404 | -
Phospholipase A2 (phosphatidylethanolamine, n-C12:0) | H2O + phosphatidylethanolamine (didodecanoyl, n-C12:0) -> 1-Acyl-sn-glycero-3-phosphoethanolamine (n-C12:0) + laurate + H+ | cytosol | - | 709991.5.peg.404 | -
Phospholipase A1 (phosphatidate, n-C12:0) | H2O + 1,2-didodecanoyl-sn-glycerol 3-phosphate -> 2-dodecanoyl-sn-glycerol 3-phosphate + laurate | cytosol | - | 709991.5.peg.404 | -
Phospholipase A2 (phosphatidate, n-C12:0) | H2O + 1,2-didodecanoyl-sn-glycerol 3-phosphate -> 1-acyl-sn-glycerol 3-phosphate(2-) + laurate + H+ | cytosol | - | 709991.5.peg.404 | -
diacylglycerol kinase (n-C14:0) | 1,2-Diacyl-sn-glycerol (ditetradecanoyl, n-C14:0) + ATP -> ADP + H+ + 1,2-ditetradecanoyl-sn-glycerol 3-phosphate | cytosol | - | 709991.5.peg.1667 | -
CDP-diacylglycerol synthetase (n-C14:0) | CTP + H+ + 1,2-ditetradecanoyl-sn-glycerol 3-phosphate -> CDP-1,2-ditetradecanoylglycerol + Diphosphate | cytosol | 2.7.7.41 | 709991.5.peg.517 | -
Phosphatidylserine syntase (n-C14:0) | CDP-1,2-ditetradecanoylglycerol + L-serine -> CMP + H+ + phosphatidylserine (ditetradecanoyl, n-C14:0) | cytosol | - | 709991.5.peg.3339 | -
Phosphatidylserine decarboxylase (n-C14:0) | H+ + phosphatidylserine (ditetradecanoyl, n-C14:0) -> CO2 + phosphatidylethanolamine (ditetradecanoyl, n-C14:0) | cytosol | - | 709991.5.peg.516 | -
Phospholipase A1 (phosphatidylethanolamine, n-C14:0) | H2O + phosphatidylethanolamine (ditetradecanoyl, n-C14:0) -> 2-Acyl-sn-glycero-3-phosphoethanolamine (n-C14:0) + H+ + tetradecanoate (n-C14:0) | cytosol | - | 709991.5.peg.404 | -
Phospholipase A2 (phosphatidylethanolamine, n-C14:0) | H2O + phosphatidylethanolamine (ditetradecanoyl, n-C14:0) -> 1-Acyl-sn-glycero-3-phosphoethanolamine (n-C14:0) + H+ + tetradecanoate (n-C14:0) | cytosol | - | 709991.5.peg.404 | -
Phospholipase A1 (phosphatidate, n-C14:0) | H2O + 1,2-ditetradecanoyl-sn-glycerol 3-phosphate -> 2-tetradecanoyl-sn-glycerol 3-phosphate + tetradecanoate (n-C14:0) | cytosol | - | 709991.5.peg.404 | -
Phospholipase A2 (phosphatidate, n-C14:0) | H2O + 1,2-ditetradecanoyl-sn-glycerol 3-phosphate -> 1-tetradecanoyl-sn-glycerol 3-phosphate + H+ + tetradecanoate (n-C14:0) | cytosol | - | 709991.5.peg.404 | -
diacylglycerol kinase (n-C14:1) | 1,2-Diacyl-sn-glycerol (ditetradec-7-enoyl, n-C14:1) + ATP -> ADP + H+ + 1,2-ditetradec-7-enoyl-sn-glycerol 3-phosphate | cytosol | - | 709991.5.peg.1667 | -
CDP-diacylglycerol synthetase (n-C14:1) | CTP + H+ + 1,2-ditetradec-7-enoyl-sn-glycerol 3-phosphate -> CDP-1,2-ditetradec-7-enoylglycerol + Diphosphate | cytosol | 2.7.7.41 | 709991.5.peg.517 | -
Phosphatidylserine syntase (n-C14:1) | CDP-1,2-ditetradec-7-enoylglycerol + L-serine -> CMP + H+ + phosphatidylserine (ditetradec-7-enoyl, n-C14:1) | cytosol | - | 709991.5.peg.3339 | -
Phosphatidylserine decarboxylase (n-C14:1) | H+ + phosphatidylserine (ditetradec-7-enoyl, n-C14:1) -> CO2 + phosphatidylethanolamine (ditetradec-7-enoyl, n-C14:1) | cytosol | - | 709991.5.peg.516 | -
Phospholipase A1 (phosphatidylethanolamine, n-C14:1) | H2O + phosphatidylethanolamine (ditetradec-7-enoyl, n-C14:1) -> 2-Acyl-sn-glycero-3-phosphoethanolamine (n-C14:1) + H+ + tetradecenoate (n-C14:1) | cytosol | - | 709991.5.peg.404 | -
Phospholipase A2 (phosphatidylethanolamine, n-C14:1) | H2O + phosphatidylethanolamine (ditetradec-7-enoyl, n-C14:1) -> 1-Acyl-sn-glycero-3-phosphoethanolamine (n-C14:1) + H+ + tetradecenoate (n-C14:1) | cytosol | - | 709991.5.peg.404 | -
Phospholipase A1 (phosphatidate, n-C14:1) | H2O + 1,2-ditetradec-7-enoyl-sn-glycerol 3-phosphate -> 2-tetradec-7-enoyl-sn-glycerol 3-phosphate + tetradecenoate (n-C14:1) | cytosol | - | 709991.5.peg.404 | -
Phospholipase A2 (phosphatidate, n-C14:1) | H2O + 1,2-ditetradec-7-enoyl-sn-glycerol 3-phosphate -> 1-tetradec-7-enoyl-sn-glycerol 3-phosphate + H+ + tetradecenoate (n-C14:1) | cytosol | - | 709991.5.peg.404 | -
diacylglycerol kinase (n-C16:0) | 1,2-Diacyl-sn-glycerol (dihexadecanoyl, n-C16:0) + ATP -> ADP + H+ + 1,2-dihexadecanoyl-sn-glycerol 3-phosphate | cytosol | 2.7.1.107 | 709991.5.peg.1667 | -
CDP-diacylglycerol synthetase (n-C16:0) | CTP + H+ + 1,2-dihexadecanoyl-sn-glycerol 3-phosphate -> CDP-1,2-dihexadecanoylglycerol + Diphosphate | cytosol | 2.7.7.41 | 709991.5.peg.517 | -
Phosphatidylserine syntase (n-C16:0) | CDP-1,2-dihexadecanoylglycerol + L-serine -> CMP + H+ + phosphatidylserine (dihexadecanoyl, n-C16:0) | cytosol | 2.7.8.8 | 709991.5.peg.3339 | -
Phosphatidylserine decarboxylase (n-C16:0) | H+ + phosphatidylserine (dihexadecanoyl, n-C16:0) -> CO2 + phosphatidylethanolamine (dihexadecanoyl, n-C16:0) | cytosol | 4.1.1.65 | 709991.5.peg.516 | -
Phospholipase A1 (phosphatidylethanolamine, n-C16:0) | H2O + phosphatidylethanolamine (dihexadecanoyl, n-C16:0) -> 2-Acyl-sn-glycero-3-phosphoethanolamine (n-C16:0) + H+ + Hexadecanoate (n-C16:0) | cytosol | 3.1.1.32 | 709991.5.peg.404 | -
Phospholipase A2 (phosphatidylethanolamine, n-C16:0) | H2O + phosphatidylethanolamine (dihexadecanoyl, n-C16:0) -> 1-Acyl-sn-glycero-3-phosphoethanolamine (n-C16:0) + H+ + Hexadecanoate (n-C16:0) | cytosol | - | 709991.5.peg.404 | -
Phospholipase A1 (phosphatidate, n-C16:0) | H2O + 1,2-dihexadecanoyl-sn-glycerol 3-phosphate -> 2-hexadecanoyl-sn-glycerol 3-phosphate + Hexadecanoate (n-C16:0) | cytosol | - | 709991.5.peg.404 | -
Phospholipase A2 (phosphatidate, n-C16:0) | H2O + 1,2-dihexadecanoyl-sn-glycerol 3-phosphate -> 1-hexadecanoyl-sn-glycerol 3-phosphate + H+ + Hexadecanoate (n-C16:0) | cytosol | - | 709991.5.peg.404 | -
diacylglycerol kinase (n-C16:1) | 1,2-Diacyl-sn-glycerol (dihexadec-9-enoyl, n-C16:1) + ATP -> ADP + H+ + 1,2-dihexadec-9-enoyl-sn-glycerol 3-phosphate | cytosol | - | 709991.5.peg.1667 | -
CDP-diacylglycerol synthetase (n-C16:1) | CTP + H+ + 1,2-dihexadec-9-enoyl-sn-glycerol 3-phosphate -> CDP-1,2-dihexadec-9-enoylglycerol + Diphosphate | cytosol | 2.7.7.41 | 709991.5.peg.517 | -
Phosphatidylserine syntase (n-C16:1) | CDP-1,2-dihexadec-9-enoylglycerol + L-serine -> CMP + H+ + phosphatidylserine (dihexadec-9-enoyl, n-C16:1) | cytosol | 2.7.8.8 | 709991.5.peg.3339 | -
Phosphatidylserine decarboxylase (n-C16:1) | H+ + phosphatidylserine (dihexadec-9-enoyl, n-C16:1) -> CO2 + phosphatidylethanolamine (dihexadec-9enoyl, n-C16:1) | cytosol | 4.1.1.65 | 709991.5.peg.516 | -
Phospholipase A1 (phosphatidylethanolamine, n-C16:1) | H2O + phosphatidylethanolamine (dihexadec-9enoyl, n-C16:1) -> 2-Acyl-sn-glycero-3-phosphoethanolamine (n-C16:1) + H+ + Hexadecenoate (n-C16:1) | cytosol | - | 709991.5.peg.404 | -
Phospholipase A2 (phosphatidylethanolamine, n-C16:1) | H2O + phosphatidylethanolamine (dihexadec-9enoyl, n-C16:1) -> 1-Acyl-sn-glycero-3-phosphoethanolamine (n-C16:1) + H+ + Hexadecenoate (n-C16:1) | cytosol | - | 709991.5.peg.404 | -
Phospholipase A1 (phosphatidate, n-C16:1) | H2O + 1,2-dihexadec-9-enoyl-sn-glycerol 3-phosphate -> 2-hexadec-9-enoyl-sn-glycerol 3-phosphate + Hexadecenoate (n-C16:1) | cytosol | - | 709991.5.peg.404 | -
Phospholipase A2 (phosphatidate, n-C16:1) | H2O + 1,2-dihexadec-9-enoyl-sn-glycerol 3-phosphate -> 1-hexadec-9-enoyl-sn-glycerol 3-phosphate + H+ + Hexadecenoate (n-C16:1) | cytosol | - | 709991.5.peg.404 | -
diacylglycerol kinase (n-C18:0) | 1,2-Diacyl-sn-glycerol (dioctadecanoyl, n-C18:0) + ATP -> ADP + H+ + 1,2-dioctadecanoyl-sn-glycerol 3-phosphate | cytosol | - | 709991.5.peg.1667 | -
CDP-diacylglycerol synthetase (n-C18:0) | CTP + H+ + 1,2-dioctadecanoyl-sn-glycerol 3-phosphate -> CDP-1,2-dioctadecanoylglycerol + Diphosphate | cytosol | 2.7.7.41 | 709991.5.peg.517 | -
Phosphatidylserine syntase (n-C18:0) | CDP-1,2-dioctadecanoylglycerol + L-serine -> CMP + H+ + phosphatidylserine (dioctadecanoyl, n-C18:0) | cytosol | 2.7.8.8 | 709991.5.peg.3339 | -
Phosphatidylserine decarboxylase (n-C18:0) | H+ + phosphatidylserine (dioctadecanoyl, n-C18:0) -> CO2 + phosphatidylethanolamine (dioctadecanoyl, n-C18:0) | cytosol | 4.1.1.65 | 709991.5.peg.516 | -
Phospholipase A1 (phosphatidate, n-C18:0) | H2O + 1,2-dioctadecanoyl-sn-glycerol 3-phosphate -> 2-octadecanoyl-sn-glycerol 3-phosphate + octadecanoate (n-C18:0) | cytosol | - | 709991.5.peg.404 | -
Phospholipase A2 (phosphatidate, n-C18:0) | H2O + 1,2-dioctadecanoyl-sn-glycerol 3-phosphate -> 1-octadecanoyl-sn-glycerol 3-phosphate + H+ + octadecanoate (n-C18:0) | cytosol | - | 709991.5.peg.404 | -
diacylglycerol kinase (n-C18:1) | 1,2-Diacyl-sn-glycerol (dioctadec-11-enoyl, n-C18:1) + ATP -> ADP + H+ + 1,2-dioctadec-11-enoyl-sn-glycerol 3-phosphate | cytosol | - | 709991.5.peg.1667 | -
CDP-diacylglycerol synthetase (n-C18:1) | CTP + H+ + 1,2-dioctadec-11-enoyl-sn-glycerol 3-phosphate -> CDP-1,2-dioctadec-11-enoylglycerol + Diphosphate | cytosol | 2.7.7.41 | 709991.5.peg.517 | -
Phosphatidylserine syntase (n-C18:1) | CDP-1,2-dioctadec-11-enoylglycerol + L-serine -> CMP + H+ + phosphatidylserine (dioctadec-11-enoyl, n-C18:1) | cytosol | 2.7.8.8 | 709991.5.peg.3339 | -
Phosphatidylserine decarboxylase (n-C18:1) | H+ + phosphatidylserine (dioctadec-11-enoyl, n-C18:1) -> CO2 + phosphatidylethanolamine (dioctadec-11-enoyl, n-C18:1) | cytosol | 4.1.1.65 | 709991.5.peg.516 | -
Phospholipase A1 (phosphatidylethanolamine, n-C18:1) | H2O + phosphatidylethanolamine (dioctadec-11-enoyl, n-C18:1) -> 2-Acyl-sn-glycero-3-phosphoethanolamine (n-C18:1) + H+ + octadecenoate (n-C18:1) | cytosol | - | 709991.5.peg.404 | -
Phospholipase A2 (phosphatidylethanolamine, n-C18:1) | H2O + phosphatidylethanolamine (dioctadec-11-enoyl, n-C18:1) -> 1-Acyl-sn-glycero-3-phosphoethanolamine (n-C18:1) + H+ + octadecenoate (n-C18:1) | cytosol | - | 709991.5.peg.404 | -
Phospholipase A1 (phosphatidate, n-C18:1) | H2O + 1,2-dioctadec-11-enoyl-sn-glycerol 3-phosphate -> 2-octadec-11-enoyl-sn-glycerol 3-phosphate + octadecenoate (n-C18:1) | cytosol | - | 709991.5.peg.404 | -
Phospholipase A2 (phosphatidate, n-C18:1) | H2O + 1,2-dioctadec-11-enoyl-sn-glycerol 3-phosphate -> 1-octadec-11-enoyl-sn-glycerol 3-phosphate + H+ + octadecenoate (n-C18:1) | cytosol | - | 709991.5.peg.404 | -
Glycerophosphodiester Phosphodiesterase (Glycerophosphocholine) | sn-Glycero-3-phosphocholine + H2O -> Choline + Glycerol 3-phosphate + H+ | cytosol | 3.1.4.2, 3.1.4.46 | 709991.5.peg.3557 or 709991.5.peg.1247 | -
Glycerophosphodiester phosphodiesterase (Glycerophosphoethanolamine) | sn-Glycero-3-phosphoethanolamine + H2O -> Ethanolamine + Glycerol 3-phosphate + H+ | cytosol | 3.1.4.2, 3.1.4.46 | 709991.5.peg.3557 or 709991.5.peg.1247 | -
Glycerophosphodiester phosphodiesterase (Glycerophosphoglycerol) | Glycerophosphoglycerol + H2O -> Glycerol 3-phosphate + Glycerol + H+ | cytosol | 3.1.4.46 | 709991.5.peg.3557 or 709991.5.peg.1247 | -
anteisoheptadecanoyl-Diacylglycerol kinase | 1,2-Dianteisoheptadecanoyl-sn-glycerol + ATP -> ADP + H+ + 1,2-dianteisoheptadecanoyl-sn-glycerol 3-phosphate (14-methyl-hexadecanoyl, anteiso-C17) | cytosol | - | 709991.5.peg.1667 | -
anteisopentadecanoyl-Diacylglycerol kinase | 1,2-Dianteisopentadecanoyl-sn-glycerol + ATP -> ADP + H+ + 1,2-dianteisopentadecanoyl-sn-glycerol 3-phosphate (12-methyl-tetradecanoyl, anteiso-C15) | cytosol | - | 709991.5.peg.1667 | -
anteisopentadecanoyl-phosphatidate cytidylyltransferase | CTP + H+ + 1,2-dianteisopentadecanoyl-sn-glycerol 3-phosphate (12-methyl-tetradecanoyl, anteiso-C15) -> CDP-1,2-dianteisopentadecanoylglycerol (12-methyl-tetradecanoyl, anteiso-C15) + Diphosphate | cytosol | - | 709991.5.peg.517 | -
anteisopentadecanoyl-CDPdiacylglycerol-serine O-phosphatidyltransferase | CDP-1,2-dianteisopentadecanoylglycerol (12-methyl-tetradecanoyl, anteiso-C15) + L-serine -> CMP + H+ + Phosphatidylserine (12-methyl-tetradecanoyl, anteiso-C15) | cytosol | - | 709991.5.peg.3339 | -
anteisopentadecanoyl-phosphatidylserine decarboxylase | H+ + Phosphatidylserine (12-methyl-tetradecanoyl, anteiso-C15) -> CO2 + Phosphatidylethanolamine (12-methyl-tetradecanoyl, anteiso-C15) | cytosol | - | 709991.5.peg.516 | -
isoheptadecanoyl-Diacylglycerol kinase | 1,2-Diisoheptadecanoyl-sn-glycerol + ATP -> ADP + H+ + 1,2-diisoheptadecanoyl-sn-glycerol 3-phosphate (15-methyl-hexadecanoyl, iso-C17) | cytosol | - | 709991.5.peg.1667 | -
isohexadecanoyl-Diacylglycerol kinase | 1,2-Diisohexadecanoyl-sn-glycerol + ATP -> ADP + H+ + 1,2-diisohexadecanoyl-sn-glycerol 3-phosphate (14-methyl-pentadecanoyl, iso-C16) | cytosol | - | 709991.5.peg.1667 | -
isohexadecanoyl-phosphatidate cytidylyltransferase | CTP + H+ + 1,2-diisohexadecanoyl-sn-glycerol 3-phosphate (14-methyl-pentadecanoyl, iso-C16) -> CDP-1,2-diisohexadecanoylglycerol (14-methyl-pentadecanoyl, iso-C16) + Diphosphate | cytosol | - | 709991.5.peg.517 | -
isohexadecanoyl-CDPdiacylglycerol-serine O-phosphatidyltransferase | CDP-1,2-diisohexadecanoylglycerol (14-methyl-pentadecanoyl, iso-C16) + L-serine -> CMP + H+ + Phosphatidylserine (14-methyl-pentadecanoyl, iso-C16) | cytosol | - | 709991.5.peg.3339 | -
isohexadecanoyl-phosphatidylserine decarboxylase | H+ + Phosphatidylserine (14-methyl-pentadecanoyl, iso-C16) -> CO2 + Phosphatidylethanolamine (14-methyl-pentadecanoyl, iso-C16) | cytosol | - | 709991.5.peg.516 | -
isopentadecanoyl-Diacylglycerol kinase | 1,2-Diisopentadecanoyl-sn-glycerol + ATP -> ADP + H+ + 1,2-diisopentadecanoyl-sn-glycerol 3-phosphate (13-methyl-tetradecanoyl, iso-C15) | cytosol | - | 709991.5.peg.1667 | -
isopentadecanoyl-phosphatidate cytidylyltransferase | CTP + H+ + 1,2-diisopentadecanoyl-sn-glycerol 3-phosphate (13-methyl-tetradecanoyl, iso-C15) -> CDP-1,2-diisopentadecanoylglycerol (13-methyl-tetradecanoyl, iso-C15) + Diphosphate | cytosol | - | 709991.5.peg.517 | -
isopentadecanoyl-CDPdiacylglycerol-serine O-phosphatidyltransferase | CDP-1,2-diisopentadecanoylglycerol (13-methyl-tetradecanoyl, iso-C15) + L-serine -> CMP + H+ + Phosphatidylserine (13-methyl-tetradecanoyl, iso-C15) | cytosol | - | 709991.5.peg.3339 | -
isopentadecanoyl-phosphatidylserine decarboxylase | H+ + Phosphatidylserine (13-methyl-tetradecanoyl, iso-C15) -> CO2 + Phosphatidylethanolamine (13-methyl-tetradecanoyl, iso-C15) | cytosol | - | 709991.5.peg.516 | -
isotetradecanoyl-Diacylglycerol kinase | 1,2-Diisotetradecanoyl-sn-glycerol + ATP -> ADP + H+ + 1,2-diisotetradecanoyl-sn-glycerol 3-phosphate (12-methyl-tridecanoyl, iso-C14) | cytosol | - | 709991.5.peg.1667 | -
isotetradecanoyl-phosphatidate cytidylyltransferase | CTP + H+ + 1,2-diisotetradecanoyl-sn-glycerol 3-phosphate (12-methyl-tridecanoyl, iso-C14) -> CDP-1,2-diisotetradecanoylglycerol (12-methyl-tridecanoyl, iso-C14) + Diphosphate | cytosol | - | 709991.5.peg.517 | -
isotetradecanoyl-CDPdiacylglycerol-serine O-phosphatidyltransferase | CDP-1,2-diisotetradecanoylglycerol (12-methyl-tridecanoyl, iso-C14) + L-serine -> CMP + H+ + Phosphatidylserine (12-methyl-tridecanoyl, iso-C14) | cytosol | - | 709991.5.peg.3339 | -
isotetradecanoyl-phosphatidylserine decarboxylase | H+ + Phosphatidylserine (12-methyl-tridecanoyl, iso-C14) -> CO2 + Phosphatidylethanolamine (12-methyl-tridecanoyl, iso-C14) | cytosol | - | 709991.5.peg.516 | -
Phospholipase A1 (phosphatidylglycerol, n-C12:0) | H2O + Phosphatidylglycerol (didodecanoyl, n-C12:0) -> 2-Acyl-sn-glycero-3-phosphoglycerol (n-C12:0) + laurate + H+ | cytosol | - | 709991.5.peg.404 | -
Phospholipase A1 (phosphatidylglycerol, n-C14:0) | H2O + Phosphatidylglycerol (ditetradecanoyl, n-C14:0) -> 2-Acyl-sn-glycero-3-phosphoglycerol (n-C14:0) + H+ + tetradecanoate (n-C14:0) | cytosol | - | 709991.5.peg.404 | -
Phospholipase A1 (phosphatidylglycerol, n-C14:1) | H2O + Phosphatidylglycerol (ditetradec-7-enoyl, n-C14:1) -> 2-Acyl-sn-glycero-3-phosphoglycerol (n-C14:1) + H+ + tetradecenoate (n-C14:1) | cytosol | - | 709991.5.peg.404 | -
Phospholipase A1 (phosphatidylglycerol, n-C16:0) | H2O + Phosphatidylglycerol (dihexadecanoyl, n-C16:0) -> 2-Acyl-sn-glycero-3-phosphoglycerol (n-C16:0) + H+ + Hexadecanoate (n-C16:0) | cytosol | - | 709991.5.peg.404 | -
Phospholipase A1 (phosphatidylglycerol, n-C16:1) | H2O + Phosphatidylglycerol (dihexadec-9-enoyl, n-C16:1) -> 2-Acyl-sn-glycero-3-phosphoglycerol (n-C16:1) + H+ + Hexadecenoate (n-C16:1) | cytosol | - | 709991.5.peg.404 | -
Phospholipase A1 (phosphatidylglycerol, n-C18:1) | H2O + Phosphatidylglycerol (dioctadec-11-enoyl, n-C18:1) -> 2-Acyl-sn-glycero-3-phosphoglycerol (n-C18:1) + H+ + octadecenoate (n-C18:1) | cytosol | - | 709991.5.peg.404 | -
Phospholipase A2 (phosphatidylglycerol, n-C12:0) | H2O + Phosphatidylglycerol (didodecanoyl, n-C12:0) -> 1-Acyl-sn-glycero-3-phosphoglycerol (n-C12:0) + laurate + H+ | cytosol | - | 709991.5.peg.404 | -
Phospholipase A2 (phosphatidylglycerol, n-C14:0) | H2O + Phosphatidylglycerol (ditetradecanoyl, n-C14:0) -> 1-Acyl-sn-glycero-3-phosphoglycerol (n-C14:0) + H+ + tetradecanoate (n-C14:0) | cytosol | - | 709991.5.peg.404 | -
Phospholipase A2 (phosphatidylglycerol, n-C14:1) | H2O + Phosphatidylglycerol (ditetradec-7-enoyl, n-C14:1) -> 1-Acyl-sn-glycero-3-phosphoglycerol (n-C14:1) + H+ + tetradecenoate (n-C14:1) | cytosol | - | 709991.5.peg.404 | -
Phospholipase A2 (phosphatidylglycerol, n-C16:0) | H2O + Phosphatidylglycerol (dihexadecanoyl, n-C16:0) -> 1-Acyl-sn-glycero-3-phosphoglycerol (n-C16:0) + H+ + Hexadecanoate (n-C16:0) | cytosol | - | 709991.5.peg.404 | -
Phospholipase A2 (phosphatidylglycerol, n-C16:1) | H2O + Phosphatidylglycerol (dihexadec-9-enoyl, n-C16:1) -> 1-Acyl-sn-glycero-3-phosphoglycerol (n-C16:1) + H+ + Hexadecenoate (n-C16:1) | cytosol | - | 709991.5.peg.404 | -
Phospholipase A2 (phosphatidylglycerol, n-C18:1) | H2O + Phosphatidylglycerol (dioctadec-11-enoyl, n-C18:1) -> 1-Acyl-sn-glycero-3-phosphoglycerol (n-C18:1) + H+ + octadecenoate (n-C18:1) | cytosol | - | 709991.5.peg.404 | -

Genes: 709991.5.peg.3750, 709991.5.peg.3191, 709991.5.peg.204, 709991.5.peg.1757, 709991.5.peg.2723, 709991.5.peg.997, 709991.5.peg.3524, 709991.5.peg.1667, 709991.5.peg.517, 709991.5.peg.1779, 709991.5.peg.3549, 709991.5.peg.3548, 709991.5.peg.3543, 709991.5.peg.3557, 709991.5.peg.1247, 709991.5.peg.404, 709991.5.peg.516, 709991.5.peg.3339

Subsystem: Glycerophospholipid metabolism